Heavy Metal Tolerance in an organism or community that the file does not name
Subsystem of SRR9205753.asm1 (Gibbons-Lab/2021_microbiome_course_data), a genome-scale metabolic model of an organism or community that the file does not name. It holds 4 reactions and 3 genes.
The model file names no subsystems; reactions are grouped by the subsystem or pathway that their identifiers have in BiGG, VMH, KEGG or MetaCyc, so a group may be only a fragment of its pathway.

reaction | equation | compartment | EC | gene rule | PMID
CD2t5: Cadmium  Cd2  transport out via proton antiport  cytosolexternal | Cadmium [cytosol] + H+ [periplasm] -> Cadmium [extracellular space] + H+ [cytosol] | several | - | k141_105_155 and k141_133_80 and k141_133_81 | -
CD2t6: Cadmium  Cd2  transport out via proton antiport  periplasmexternal | Cadmium [periplasm] + H+ [periplasm] -> Cadmium [extracellular space] + H+ [cytosol] | several | - | k141_105_155 and k141_133_80 and k141_133_81 | -
ZN2t5: Zinc  Zn2  transport out via proton antiport  cytosolexternal | H+ [periplasm] + Zinc [cytosol] -> H+ [cytosol] + Zinc [extracellular space] | several | - | k141_105_155 and k141_133_80 and k141_133_81 | -
ZN2t6: Zinc  Zn2  transport out via proton antiport  periplasmexternal | H+ [periplasm] + Zinc [periplasm] -> H+ [cytosol] + Zinc [extracellular space] | several | - | k141_105_155 and k141_133_80 and k141_133_81 | -

Genes: k141_105_155, k141_133_80, k141_133_81